Choline and Betaine Uptake and Betaine Biosynthesis in Agrobacterium fabrum str. C58
Subsystem of Agrobacterium_tumefaciens_str._C58_SEED_model (yw595/SEED), a genome-scale metabolic model of Agrobacterium fabrum str. C58. It holds 3 reactions and 2 genes.

reaction | equation | compartment | EC | gene rule | PMID
rxn01868: p-Cumic alcohol:NADP+ oxidoreductase | H2O + NADP + Betaine aldehyde ⇌ NADPH + 2 H+ + BET | cytosol | 1.2.1.8 | peg.1191 | -
rxn01867: p-cumic alcohol:NAD+ oxidoreductase | H2O + NAD + Betaine aldehyde ⇌ NADH + 2 H+ + BET | cytosol | 1.2.1.8 | peg.1191 | -
rxn00756: Choline sulfate sulfohydrolase | H2O + Choline sulfate → Sulfate + H+ + Choline | cytosol | 3.1.6.6 | peg.4411 | -